Nicotinate and nicotinamide metabolism in an organism or community that the file does not name
Subsystem of SRR9220139.asm1 (Gibbons-Lab/2021_microbiome_course_data), a genome-scale metabolic model of an organism or community that the file does not name. It holds 3 reactions and 2 genes.
The model file names no subsystems; reactions are grouped by the subsystem or pathway that their identifiers have in BiGG, VMH, KEGG or MetaCyc, so a group may be only a fragment of its pathway.

- L-Aspartate + NAD+ -> 2 H+ + Iminoaspartate + NADH in the cytosol. L-aspartate oxidase (EC 1.4.1.21), encoded by k141_264_55. Rhea 42440, 42441; KEGG R07410; MetaNetX MNXR96089.
- L-Aspartate + NADP+ -> 2 H+ + Iminoaspartate + NADPH in the cytosol. L-aspartate oxidase (EC 1.4.1.21), encoded by k141_264_55. Rhea 42444, 42445; KEGG R07407; MetaNetX MNXR96090.
- H+ + Nicotinate + 5-Phospho-alpha-D-ribose 1-diphosphate <-> Nicotinate D-ribonucleotide + Diphosphate in the cytosol. NAPRTase (rev) (EC 2.4.2.11), encoded by k141_15_23. Rhea 13393, 13394; MetaNetX MNXR101910.